One subsystem of Genome-scale model of Yarrowia lipolytica W29 (yhong075-sketch/iyali26_gem), a genome-scale metabolic model of Yarrowia lipolytica: 5 reactions and 4 genes.

- ATP + D-galactose -> 2 H+_p+1 + ADP + alpha-D-galactose 1-phosphate in the cytoplasm. galactokinase (EC 2.7.1.6), encoded by YALI1_C18258g [YALI1C18258g].
- 2 H+_p+1 + UTP + alpha-D-galactose 1-phosphate -> diphosphate + UDP-D-galactose in the cytoplasm. galactose-1-phosphate uridylyltransferase (EC 2.7.7.10, 2.7.7.64, 2.7.7.9), encoded by YALI1_F31405g [YALI1F31405g].
- UDP-D-glucose + 2 H+_p+1 <-> UDP-D-galactose in the cytoplasm. UDPglucose 4-epimerase (EC 5.1.3.2), encoded by COBRAProtein655 [YALI1E31754g].
- UDP-D-glucose + alpha-D-galactose 1-phosphate + 4 H+_p+1 <-> UDP-D-galactose + D-glucose 1-phosphate in the cytoplasm. UDPglucose--hexose-1-phosphate uridylyltransferase (EC 2.7.7.12), encoded by YALI1_F31405g [YALI1F31405g].
- UTP + D-glucose 1-phosphate <-> 2 H+_p+1 + UDP-D-glucose + diphosphate in the cytoplasm. UTP-glucose-1-phosphate uridylyltransferase (EC 2.7.7.9), encoded by YALI1_A02775g [YALI1A02775g].

Genes: YALI1_C18258g, YALI1_F31405g, COBRAProtein655, YALI1_A02775g

Subsystem: Galactose metabolism